Porphyrin and chlorophyll metabolism in Enterococcus faecium NRRL B-2354
Subsystem of Path2Models BMID000000142790, a genome-scale metabolic model of Enterococcus faecium NRRL B-2354. It holds 3 reactions and 2 genes.
The model assigns no subsystems; reactions are grouped by the KEGG pathway of their KEGG reaction, so a group may be only a fragment of its pathway. Arrows are two-way because the pipeline did not curate directions.

1. L-glutamate:tRNA(Glu) ligase (AMP-forming) (MNXR48752_i), EC 6.1.1.17, 6.1.1.24
   ATP + L-glutamate + tRNA(Glu) ⇌ diphosphate(3-) + AMP + L-glutamyl-tRNA(Glu)  (intracellular)
   Genes: M7W_2617
   KEGG R05578

2. Coproporphyrinogen:oxygen oxidoreductase(decarboxylating) (MNXR1272_i), EC 1.3.3.3
   2 H(+) + dioxygen + coproporphyrinogen III(4-) ⇌ 2 CO(2) + 2 H2O + protoporphyrinogen(2-)  (intracellular)
   Genes: M7W_1222
   KEGG R03220

3. coproporphyrinogen-III:S-adenosyl-L-methionine oxidoreductase(decarboxylating) (MNXR1273_i), EC 1.3.99.22
   2 CO(2) + 2 5'-deoxyadenosine + protoporphyrinogen(2-) + 2 L-methionine zwitterion ⇌ 2 S-adenosyl-L-methionine + coproporphyrinogen III(4-)  (intracellular)
   Genes: M7W_1222
   KEGG R06895

Genes: M7W_2617, M7W_1222